One subsystem of Model Exported from COBRA Toolbox (emilpaulitz/PCM), a genome-scale metabolic model of Arabidopsis thaliana: 8 reactions and 25 genes.

- alpha-D-Glucose 6-phosphate <-> 2 H+, proton + beta-D-glucose 6-phosphate in the chloroplast. alpha-D-Glucose 6-phosphate ketol-isomerase (EC 5.3.1.9, 5.1.3.15), encoded by lcl_NW_015821684.1_prot_XP_016500850.1_14642 or lcl_NW_015916430.1_prot_XP_016466141.1_59027 or lcl_NW_015916430.1_prot_XP_016466143.1_59026.
- ThPP, Thiamine pyrophosphate + 2 H+, proton + Xylulose 5-phosphate <-> Glyceraldehyde 3-phosphate + alpha,beta-Dihydroxyethyl-TPP in the chloroplast. D-xylulose-5-phosphate:thiamin diphosphate glycolaldehydetransferase; (EC 2.2.1.1), encoded by LOC107785488 or LOC107797391 or LOC107815905 or lcl_NW_015812182.1_prot_XP_016497043.1_11205 or lcl_NW_015912254.1_prot_XP_016462297.1_55539 or lcl_NW_015928110.1_prot_XP_016475760.1_67659.
- 2 H+, proton + Glyceraldehyde 3-phosphate + Sedoheptulose 7-phosphate <-> D-Fructose 6-phosphate + Erythrose 4-phosphate in the chloroplast. sedoheptulose-7-phosphate:D-glyceraldehyde-3-phosphate glyceronetransferase (EC 2.2.1.2), encoded by LOC107792012 or LOC107804952.
- alpha-D-Glucose 6-phosphate <-> D-Fructose 6-phosphate in the chloroplast. alpha-D-Glucose 6-phosphate ketol-isomerase (EC 5.3.1.9), encoded by LOC107788918 or LOC107819267 or lcl_NW_015821684.1_prot_XP_016500850.1_14642 or lcl_NW_015916430.1_prot_XP_016466141.1_59027 or lcl_NW_015916430.1_prot_XP_016466143.1_59026.
- ThPP, Thiamine pyrophosphate + 2 H+, proton + Sedoheptulose 7-phosphate <-> D-Ribose 5-phosphate + alpha,beta-Dihydroxyethyl-TPP in the chloroplast. D-sedoheptulose-7-phosphate:thiamin diphosphate glycolaldehydetransferase (EC 2.2.1.1), encoded by LOC107785488 or LOC107797391 or LOC107815905 or lcl_NW_015812182.1_prot_XP_016497043.1_11205 or lcl_NW_015912254.1_prot_XP_016462297.1_55539 or lcl_NW_015928110.1_prot_XP_016475760.1_67659.
- D-Ribose 5-phosphate <-> Ribulose 5-phosphate in the chloroplast. D-ribose-5-phosphate aldose-ketose-isomerase (EC 5.3.1.6), encoded by LOC107775978 or LOC107781865.
- Ribulose 5-phosphate <-> Xylulose 5-phosphate in the chloroplast. D-Ribulose-5-phosphate 3-epimerase (EC 5.1.3.1), encoded by LOC107818980 or LOC107831470 or lcl_NW_015820785.1_prot_XP_016500546.1_14365 or lcl_NW_015860736.1_prot_XP_016514719.1_27142.
- Nicotinamide adenine dinucleotide phosphate + beta-D-glucose 6-phosphate -> Nicotinamide adenine dinucleotide phosphate - reduced + H+, proton + Glucono-delta-lactone-6-phosphate in the chloroplast. beta-D-glucose-6-phosphate:NADP+ 1-oxoreductase (EC 1.1.1.49), encoded by LOC107786177 or LOC107828938 or lcl_NW_015830167.1_prot_XP_016504047.1_17532 or lcl_NW_015852334.1_prot_XP_016511816.1_24519 or lcl_NW_015913019.1_prot_XP_016463115.1_56267 or lcl_NW_015924611.1_prot_XP_016472939.1_65119.

Genes: LOC107775978, LOC107781865, LOC107818980, LOC107831470, lcl_NW_015820785.1_prot_XP_016500546.1_14365, lcl_NW_015860736.1_prot_XP_016514719.1_27142, LOC107786177, LOC107828938, lcl_NW_015830167.1_prot_XP_016504047.1_17532, lcl_NW_015852334.1_prot_XP_016511816.1_24519, lcl_NW_015913019.1_prot_XP_016463115.1_56267, lcl_NW_015924611.1_prot_XP_016472939.1_65119, lcl_NW_015821684.1_prot_XP_016500850.1_14642, lcl_NW_015916430.1_prot_XP_016466141.1_59027, lcl_NW_015916430.1_prot_XP_016466143.1_59026, LOC107788918, LOC107819267, LOC107785488, LOC107797391, LOC107815905, lcl_NW_015812182.1_prot_XP_016497043.1_11205, lcl_NW_015912254.1_prot_XP_016462297.1_55539, lcl_NW_015928110.1_prot_XP_016475760.1_67659, LOC107792012, LOC107804952

Subsystem: Oxidative phosphate pentose cycle